Lactobacillus delbrueckii subsp. lactis DSM 20072 (Tjmoutinho/Lactobacillus): Benzoate degradation
Organism: Lactobacillus delbrueckii subsp. lactis DSM 20072
3 reactions and 2 genes.
The model file names no subsystems; reactions are grouped by the subsystem or pathway that their identifiers have in BiGG, VMH, KEGG or MetaCyc, so a group may be only a fragment of its pathway.

reaction | equation | compartment | EC | gene rule | PMID
rxn02483_c: 4-Carboxymuconolactone carboxy-lyase | H+ + 4-Carboxymuconolactone => CO2 + 3-oxoadipate-enol-lactone | cytosol | 4.1.1.44 | 888027_._3_._peg_._108 | -
rxn02788_c: 4-oxalocrotonate tautomerase | 2-Hydroxymuconate => 4-Oxalocrotonate | cytosol | 5.3.2.-, 5.3.2.6 | 888027_._3_._peg_._977 | -
rxn00963_c: 4-hydroxybenzoate,NADPH:oxygen oxidoreductase (1-hydroxylating, decarboxylating) | H2O + NADP + CO2 + Quinol => NADPH + O2 + 2 H+ + 4-Hydroxybenzoate | cytosol | 1.14.13.64 | - | -

Genes: 888027_._3_._peg_._108, 888027_._3_._peg_._977